Inorganic Ion Transport and Metabolism in Neisseria meningitidis MC58
Subsystem of KBase model GCF_000008805.1, a genome-scale metabolic model of Neisseria meningitidis MC58. It holds 6 reactions and 8 genes.
The model file names no subsystems; reactions are grouped by the subsystem or pathway that their identifiers have in BiGG, VMH, KEGG or MetaCyc, so a group may be only a fragment of its pathway.

- H2O [cytosol] + ATP [cytosol] + Cd2+ [cytosol] → ADP [cytosol] + Phosphate [cytosol] + H+ [cytosol] + Cd2+ [extracellular space]. Cadmium-translocating P-type ATPase (EC 3.6.3.3, 3.6.3.46, 3.A.3.-.-), encoded by NMB1325.
- H2O [cytosol] + ATP [cytosol] + Zn2+ [extracellular space] → ADP [cytosol] + Phosphate [cytosol] + Zn2+ [cytosol] + H+ [cytosol]. zinc transport via ABC system (EC 3.A.1.15.-, 7.2.2.s), encoded by NMB0588 and NMB0586 and NMB0587.
- H2O [cytosol] + ATP [cytosol] + Sulfate [extracellular space] → ADP [cytosol] + Phosphate [cytosol] + Sulfate [cytosol] + H+ [cytosol]. sulfate-transporting ATPase (EC 3.6.3.25), encoded by NMB0879 and NMB1017 and NMB0880 and NMB0881.
- H2O [cytosol] + ATP [cytosol] + fe3 [extracellular space] → ADP [cytosol] + Phosphate [cytosol] + H+ [cytosol] + fe3 [cytosol]. ATP phosphohydrolase (ferric-ion-transporting) (EC 3.6.3.30, 7.2.2.e), no gene assigned.
- H2O [cytosol] + ATP [cytosol] + Hg2+ [cytosol] → ADP [cytosol] + Phosphate [cytosol] + H+ [cytosol] + Hg2+ [extracellular space]. Mercury (Hg+2) ABC transporter, encoded by NMB1325.
- H2O [cytosol] + ATP [cytosol] + H2S2O3 [extracellular space] → ADP [cytosol] + Phosphate [cytosol] + H+ [cytosol] + H2S2O3 [cytosol]. thiosulfate transport via ABC system (EC 3.6.3.25, 7.3.2.d), encoded by NMB1017 or NMB0879.